KBase model GCF_000014505.1: Fatty acid biosynthesis
Organism: Pediococcus pentosaceus ATCC 25745
26 reactions and 10 genes.
The model file names no subsystems; reactions are grouped by the subsystem or pathway that their identifiers have in BiGG, VMH, KEGG or MetaCyc, so a group may be only a fragment of its pathway.

1. biotin-carboxyl-carrier-protein:carbon-dioxide ligase (ADP-forming), EC 6.3.4.14
   ATP + H2CO3 + Holo-[carboxylase] <-> ADP + Phosphate + H+ + Carboxybiotin-carboxyl-carrier protein  (cytosol)
   Genes: PEPE_RS04185 and PEPE_RS07955 and PEPE_RS04175
   KEGG R04385

2. Dodecanoyl-[acyl-carrier protein]:malonyl-CoA C-acyltransferase(decarboxylating, oxoacyl- and enoyl-reducing), EC 1.3.1.9, 2.3.1.86
   NADH + 2 H+ + (2E)-Dodecenoyl-[acp] -> NAD + Dodecanoyl-ACP  (cytosol)
   Genes: fabI [PEPE_RS04200]
   KEGG R04724

3. dodecanoyl-[acyl-carrier-protein]:malonyl-[acyl-carrier-protein] C-acyltransferase (decarboxylating), EC 2.3.1.179, 2.3.1.180, 2.3.1.41
   Dodecanoyl-ACP + Malonyl-acyl-carrierprotein- -> CO2 + 3-oxotetradecanoyl-acp + ACP  (cytosol)
   Genes: PEPE_RS04150 and PEPE_RS07330 and fabF [PEPE_RS04170]
   KEGG R04726

4. (3R)-3-Hydroxytetradecanoyl-[acyl-carrier-protein]:NADP+ oxidoreductase, EC 1.1.1.100, 2.3.1.85, 2.3.1.86
   NADP + HMA <-> NADPH + 3-oxotetradecanoyl-acp  (cytosol)
   Genes: PEPE_RS04380 and fabG [PEPE_RS04165]
   KEGG R04566

5. [Acyl-carrier-protein] acetyltransferase
   CoA + H+ + hexadecanoyl-acp <-> Palmitoyl-CoA + ACP  (cytosol)
   Genes: PEPE_RS04160

6. Malonyl-CoA:[acyl-carrier-protein] S-malonyltransferase, EC 2.3.1.39, 2.3.1.85, 2.3.1.86
   H+ + Malonyl-CoA + ACP <-> CoA + Malonyl-acyl-carrierprotein-  (cytosol)
   Genes: PEPE_RS04160
   KEGG R01626

7. butyryl-[acyl-carrier protein]:malonyl-[acyl-carrier-protein] C-acyltransferase (decarboxylating), EC 2.3.1.179, 2.3.1.180, 2.3.1.41
   Butyryl-ACP + Malonyl-acyl-carrierprotein- -> CO2 + 3-Oxohexanoyl-[acp] + ACP  (cytosol)
   Genes: PEPE_RS07330 and fabF [PEPE_RS04170] and PEPE_RS04150
   KEGG R04952

8. (3R)-3-Hydroxyhexanoyl-[acyl-carrier-protein]:NADP+ oxidoreductase, EC 1.1.1.100, 2.3.1.85, 2.3.1.86
   NADP + D-3-Hydroxyhexanoyl-[acp] <-> NADPH + 3-Oxohexanoyl-[acp]  (cytosol)
   Genes: PEPE_RS04380 and fabG [PEPE_RS04165]
   KEGG R04953

9. acetyl-CoA:[acyl-carrier-protein] S-acetyltransferase, EC 2.3.1.179, 2.3.1.180, 2.3.1.38
   Acetyl-CoA + ACP <-> CoA + Acetyl-ACP  (cytosol)
   Genes: PEPE_RS07330 and fabF [PEPE_RS04170] and PEPE_RS04150
   KEGG R01624

10. Acyl-[acyl-carrier-protein]:malonyl-[acyl-carrier-protein] C-acyltransferase (decarboxylating), EC 2.3.1.179, 2.3.1.180, 2.3.1.41
   Malonyl-acyl-carrierprotein- + Acetyl-ACP -> CO2 + Acetoacetyl-ACP + ACP  (cytosol)
   Genes: PEPE_RS07330 and fabF [PEPE_RS04170] and PEPE_RS04150
   KEGG R04355

11. (3R)-3-Hydroxybutanoyl-[acyl-carrier protein]:NADP+ oxidoreductase, EC 1.1.1.100, 2.3.1.85, 2.3.1.86
   NADP + (R)-3-Hydroxybutanoyl-[acyl-carrier protein] <-> NADPH + Acetoacetyl-ACP  (cytosol)
   Genes: PEPE_RS04380 and fabG [PEPE_RS04165]
   KEGG R04533

12. hexanoyl-[acyl-carrier protein]:malonyl-[acyl-carrier-protein] C-acyltransferase (decarboxylating), EC 2.3.1.179, 2.3.1.180, 2.3.1.41
   H+ + Hexanoyl-ACP + Malonyl-acyl-carrierprotein- -> CO2 + 3-oxooctanoyl-acp + ACP  (cytosol)
   Genes: PEPE_RS07330 and fabF [PEPE_RS04170] and PEPE_RS04150
   KEGG R04957

13. (3R)-3-Hydroxyoctanoyl-[acyl-carrier-protein]:NADP+ oxidoreductase, EC 1.1.1.100, 2.3.1.85, 2.3.1.86
   NADP + (R)-3-Hydroxyoctanoyl-[acyl-carrier protein] <-> NADPH + H+ + 3-oxooctanoyl-acp  (cytosol)
   Genes: PEPE_RS04380 and fabG [PEPE_RS04165]
   KEGG R04536

14. Decanoyl-[acyl-carrier protein]:malonyl-[acyl-carrier-protein] C-acyltransferase (decarboxylating), EC 2.3.1.179, 2.3.1.180, 2.3.1.41
   Decanoyl-ACP + Malonyl-acyl-carrierprotein- -> CO2 + 3-oxododecanoyl-acp + ACP  (cytosol)
   Genes: PEPE_RS04150 and PEPE_RS07330 and fabF [PEPE_RS04170]
   KEGG R04963

15. (3R)-3-Hydroxydodecanoyl-[acyl-carrier-protein]:NADP+ oxidoreductase, EC 1.1.1.100, 2.3.1.85, 2.3.1.86
   NADP + D-3-Hydroxydodecanoyl-[acp] <-> NADPH + 3-oxododecanoyl-acp  (cytosol)
   Genes: PEPE_RS04380 and fabG [PEPE_RS04165]
   KEGG R04964

16. Tetradecanoyl-[acyl-carrier protein]:malonyl-[acyl-carrier-protein] C-acyltransferase (decarboxylating), EC 2.3.1.179, 2.3.1.180, 2.3.1.41
   Myristoyl-ACP + Malonyl-acyl-carrierprotein- -> CO2 + 3-oxohexadecanoyl-acp + ACP  (cytosol)
   Genes: PEPE_RS04150 and PEPE_RS07330 and fabF [PEPE_RS04170]
   KEGG R04968

17. (3R)-3-Hydroxypalmitoyl-[acyl-carrier-protein]:NADP+ oxidoreductase, EC 1.1.1.100, 2.3.1.85, 2.3.1.86
   NADP + R-3-hydroxypalmitoyl-acyl-carrierprotein- <-> NADPH + 3-oxohexadecanoyl-acp  (cytosol)
   Genes: PEPE_RS04380 and fabG [PEPE_RS04165]
   KEGG R04543

18. Octanoyl-[acyl-carrier protein]:malonyl-[acyl-carrier-protein] C-acyltransferase (decarboxylating), EC 2.3.1.179, 2.3.1.180, 2.3.1.41
   Octanoyl-ACP + Malonyl-acyl-carrierprotein- -> CO2 + 3-oxodecanoyl-acp + ACP  (cytosol)
   Genes: PEPE_RS07330 and fabF [PEPE_RS04170] and PEPE_RS04150
   KEGG R04960

19. (3R)-3-Hydroxydecanoyl-[acyl-carrier-protein]:NADP+ oxidoreductase, EC 1.1.1.100, 2.3.1.85, 2.3.1.86
   NADP + (R)-3-Hydroxydecanoyl-[acyl-carrier protein] <-> NADPH + H+ + 3-oxodecanoyl-acp  (cytosol)
   Genes: PEPE_RS04380 and fabG [PEPE_RS04165]
   KEGG R04534

20. Decanoyl-[acyl-carrier protein]:malonyl-CoA C-acyltransferase(decarboxylating, oxoacyl- and enoyl-reducing), EC 1.3.1.9, 2.3.1.86
   NADH + 2 H+ + (2E)-Decenoyl-[acp] -> NAD + Decanoyl-ACP  (cytosol)
   Genes: fabI [PEPE_RS04200]
   KEGG R04961

21. Butyryl-[acyl-carrier protein]:malonyl-CoA C-acyltransferase(decarboxylating, oxoacyl- and enoyl-reducing), EC 1.3.1.9, 2.3.1.86
   NADH + 2 H+ + But-2-enoyl-[acyl-carrier protein] -> NAD + Butyryl-ACP  (cytosol)
   Genes: fabI [PEPE_RS04200]
   KEGG R04429

22. rxn07579, EC 1.3.1.-, 1.3.1.9
   NADH + H+ + (2E)-Octadecenoyl-[acp] <-> NAD + Stearoyl-[acyl-carrier protein]  (cytosol)
   Genes: fabI [PEPE_RS04200]
   KEGG R07765

23. Octanoyl-[acyl-carrier protein]:malonyl-CoA C-acyltransferase(decarboxylating, oxoacyl- and enoyl-reducing), EC 1.3.1.9, 2.3.1.86
   NADH + H+ + (2E)-Octenoyl-[acp] -> NAD + Octanoyl-ACP  (cytosol)
   Genes: fabI [PEPE_RS04200]
   KEGG R04958

24. Hexadecanoyl-[acyl-carrier protein]:malonyl-CoA C-acyltransferase(decarboxylating, oxoacyl- and enoyl-reducing), EC 1.3.1.9, 2.3.1.86
   NADH + H+ + (2E)-Hexadecenoyl-[acp] -> NAD + hexadecanoyl-acp  (cytosol)
   Genes: fabI [PEPE_RS04200]
   KEGG R04969

25. Tetradecanoyl-[acyl-carrier protein]:malonyl-CoA C-acyltransferase(decarboxylating, oxoacyl- and enoyl-reducing), EC 1.3.1.9, 2.3.1.86
   NADH + 2 H+ + (2E)-Tetradecenoyl-[acp] -> NAD + Myristoyl-ACP  (cytosol)
   Genes: fabI [PEPE_RS04200]
   KEGG R04966

26. Hexanoyl-[acyl-carrier protein]:malonyl-CoA C-acyltransferase(decarboxylating, oxoacyl- and enoyl-reducing), EC 1.3.1.9, 2.3.1.86
   NADH + H+ + (2E)-Hexenoyl-[acp] -> NAD + Hexanoyl-ACP  (cytosol)
   Genes: fabI [PEPE_RS04200]
   KEGG R04955

Genes: PEPE_RS07330, fabF, PEPE_RS04150, PEPE_RS04185, PEPE_RS07955, PEPE_RS04175, fabI, PEPE_RS04160, PEPE_RS04380, fabG